Glycerophospholipid metabolism in Acinetobacter calcoaceticus PHEA-2 (part 2 of 2)
Subsystem of AGORA 1.03 Acinetobacter calcoaceticus PHEA-2, a genome-scale metabolic model of Acinetobacter calcoaceticus PHEA-2. It holds 184 reactions and 24 genes.

98. isotetradecanoyl-glycerol-3-phosphate O-acyltransferase
   Glycerol 3-phosphate + proton + fa1coa,Iso-C14:0 CoA Isotetradecanoyl-CoA => 1-isotetradecanoyl-sn-glycerol 3-phosphate (12-methyl-tridecanoyl, iso-C14) + Coenzyme A  (cytosol)
   Genes: g.3519.peg.1019

99. isotetradecanoyl-1-acylglycerol-3-phosphate O-acyltransferase
   1-isotetradecanoyl-sn-glycerol 3-phosphate (12-methyl-tridecanoyl, iso-C14) + fa1coa,Iso-C14:0 CoA Isotetradecanoyl-CoA => Coenzyme A + proton + 1,2-diisotetradecanoyl-sn-glycerol 3-phosphate (12-methyl-tridecanoyl, iso-C14)  (cytosol)
   Genes: g.3519.peg.1769 or g.3519.peg.1176

100. isotetradecanoyl-phosphatidate cytidylyltransferase
   CTP + proton + 1,2-diisotetradecanoyl-sn-glycerol 3-phosphate (12-methyl-tridecanoyl, iso-C14) => CDP-1,2-diisotetradecanoylglycerol (12-methyl-tridecanoyl, iso-C14) + Diphosphate  (cytosol)
   Genes: g.3519.peg.863

101. isotetradecanoyl-CDPdiacylglycerolsn-glycerol-3-phosphate 3-phosphatidyltransferase
   CDP-1,2-diisotetradecanoylglycerol (12-methyl-tridecanoyl, iso-C14) + Glycerol 3-phosphate => CMP + proton + Phosphatidylglycerophosphate (12-methyltridecanoyl, iso-C14)  (cytosol)
   Genes: g.3519.peg.2036

102. isotetradecanoyl-Phosphatidylglycerophosphate phosphohydrolase
   Water + Phosphatidylglycerophosphate (12-methyltridecanoyl, iso-C14) => Phosphatidylglycerol (12-methyltridecanoyl, iso-C14) + hydrogenphosphate  (cytosol)
   Genes: g.3519.peg.2729

103. isotetradecanoyl-CDPdiacylglycerol-serine O-phosphatidyltransferase
   CDP-1,2-diisotetradecanoylglycerol (12-methyl-tridecanoyl, iso-C14) + L-serine => CMP + proton + Phosphatidylserine (12-methyl-tridecanoyl, iso-C14)  (cytosol)
   Genes: g.3519.peg.1519

104. isotetradecanoyl-phosphatidylserine decarboxylase
   proton + Phosphatidylserine (12-methyl-tridecanoyl, iso-C14) => carbon dioxide + Phosphatidylethanolamine (12-methyl-tridecanoyl, iso-C14)  (cytosol)
   Genes: g.3519.peg.2748

105. isopentadecanoyl-glycerol-3-phosphate O-acyltransferase
   Glycerol 3-phosphate + proton + fa3coa,Iso-C15:0 CoA Isopentadecanoyl-CoA => 1-isopentadecanoyl-sn-glycerol 3-phosphate (13-methyl-tetradecanoyl, iso-C15) + Coenzyme A  (cytosol)
   Genes: g.3519.peg.1019

106. isopentadecanoyl-1-acylglycerol-3-phosphate O-acyltransferase
   1-isopentadecanoyl-sn-glycerol 3-phosphate (13-methyl-tetradecanoyl, iso-C15) + fa3coa,Iso-C15:0 CoA Isopentadecanoyl-CoA => Coenzyme A + proton + 1,2-diisopentadecanoyl-sn-glycerol 3-phosphate (13-methyl-tetradecanoyl, iso-C15)  (cytosol)
   Genes: g.3519.peg.1176 or g.3519.peg.1769

107. isopentadecanoyl-phosphatidate cytidylyltransferase
   CTP + proton + 1,2-diisopentadecanoyl-sn-glycerol 3-phosphate (13-methyl-tetradecanoyl, iso-C15) => CDP-1,2-diisopentadecanoylglycerol (13-methyl-tetradecanoyl, iso-C15) + Diphosphate  (cytosol)
   Genes: g.3519.peg.863

108. isopentadecanoyl-CDPdiacylglycerolsn-glycerol-3-phosphate 3-phosphatidyltransferase
   CDP-1,2-diisopentadecanoylglycerol (13-methyl-tetradecanoyl, iso-C15) + Glycerol 3-phosphate => CMP + proton + Phosphatidylglycerophosphate (13-methyltetradecanoyl, iso-C15)  (cytosol)
   Genes: g.3519.peg.2036

109. isopentadecanoyl-Phosphatidylglycerophosphate phosphohydrolase
   Water + Phosphatidylglycerophosphate (13-methyltetradecanoyl, iso-C15) => Phosphatidylglycerol (13-methyltetradecanoyl, iso-C15) + hydrogenphosphate  (cytosol)
   Genes: g.3519.peg.2729

110. isopentadecanoyl-CDPdiacylglycerol-serine O-phosphatidyltransferase
   CDP-1,2-diisopentadecanoylglycerol (13-methyl-tetradecanoyl, iso-C15) + L-serine => CMP + proton + Phosphatidylserine (13-methyl-tetradecanoyl, iso-C15)  (cytosol)
   Genes: g.3519.peg.1519

111. isopentadecanoyl-phosphatidylserine decarboxylase
   proton + Phosphatidylserine (13-methyl-tetradecanoyl, iso-C15) => carbon dioxide + Phosphatidylethanolamine (13-methyl-tetradecanoyl, iso-C15)  (cytosol)
   Genes: g.3519.peg.2748

112. isohexadecanoyl-glycerol-3-phosphate O-acyltransferase
   Glycerol 3-phosphate + proton + fa6coa,Iso-C16:0 CoA Isohexadecanoyl-CoA => 1-isohexadecanoyl-sn-glycerol 3-phosphate (14-methyl-pentadecanoyl, iso-C16) + Coenzyme A  (cytosol)
   Genes: g.3519.peg.1019

113. isohexadecanoyl-1-acylglycerol-3-phosphate O-acyltransferase
   1-isohexadecanoyl-sn-glycerol 3-phosphate (14-methyl-pentadecanoyl, iso-C16) + fa6coa,Iso-C16:0 CoA Isohexadecanoyl-CoA => Coenzyme A + proton + 1,2-diisohexadecanoyl-sn-glycerol 3-phosphate (14-methyl-pentadecanoyl, iso-C16)  (cytosol)
   Genes: g.3519.peg.1176 or g.3519.peg.1769

114. isohexadecanoyl-phosphatidate cytidylyltransferase
   CTP + proton + 1,2-diisohexadecanoyl-sn-glycerol 3-phosphate (14-methyl-pentadecanoyl, iso-C16) => CDP-1,2-diisohexadecanoylglycerol (14-methyl-pentadecanoyl, iso-C16) + Diphosphate  (cytosol)
   Genes: g.3519.peg.863

115. isohexadecanoyl-CDPdiacylglycerolsn-glycerol-3-phosphate 3-phosphatidyltransferase
   CDP-1,2-diisohexadecanoylglycerol (14-methyl-pentadecanoyl, iso-C16) + Glycerol 3-phosphate => CMP + proton + Phosphatidylglycerophosphate (14-methylpentadecanoyl, iso-C16)  (cytosol)
   Genes: g.3519.peg.2036

116. isohexadecanoyl-Phosphatidylglycerophosphate phosphohydrolase
   Water + Phosphatidylglycerophosphate (14-methylpentadecanoyl, iso-C16) => Phosphatidylglycerol (14-methylpentadecanoyl, iso-C16) + hydrogenphosphate  (cytosol)
   Genes: g.3519.peg.2729

117. isohexadecanoyl-CDPdiacylglycerol-serine O-phosphatidyltransferase
   CDP-1,2-diisohexadecanoylglycerol (14-methyl-pentadecanoyl, iso-C16) + L-serine => CMP + proton + Phosphatidylserine (14-methyl-pentadecanoyl, iso-C16)  (cytosol)
   Genes: g.3519.peg.1519

118. isohexadecanoyl-phosphatidylserine decarboxylase
   proton + Phosphatidylserine (14-methyl-pentadecanoyl, iso-C16) => carbon dioxide + Phosphatidylethanolamine (14-methyl-pentadecanoyl, iso-C16)  (cytosol)
   Genes: g.3519.peg.2748

119. isoheptadecanoyl-glycerol-3-phosphate O-acyltransferase
   Glycerol 3-phosphate + fa11coa, Iso-C17:0 CoA Isoheptadecanoyl-CoA => 1-isoheptadecanoyl-sn-glycerol 3-phosphate (15-methyl-hexadecanoyl, iso-C17) + Coenzyme A  (cytosol)
   Genes: g.3519.peg.1019

120. isoheptadecanoyl-1-acylglycerol-3-phosphate O-acyltransferase
   1-isoheptadecanoyl-sn-glycerol 3-phosphate (15-methyl-hexadecanoyl, iso-C17) + fa11coa, Iso-C17:0 CoA Isoheptadecanoyl-CoA => Coenzyme A + 1,2-diisoheptadecanoyl-sn-glycerol 3-phosphate (15-methyl-hexadecanoyl, iso-C17)  (cytosol)
   Genes: g.3519.peg.1176 or g.3519.peg.1769

121. isoheptadecanoyl-phosphatidate cytidylyltransferase
   CTP + proton + 1,2-diisoheptadecanoyl-sn-glycerol 3-phosphate (15-methyl-hexadecanoyl, iso-C17) => CDP-1,2-diisoheptadecanoylglycerol (15-methyl-hexadecanoyl, iso-C17) + Diphosphate  (cytosol)
   Genes: g.3519.peg.863

122. isoheptadecanoyl-CDPdiacylglycerolsn-glycerol-3-phosphate 3-phosphatidyltransferase
   CDP-1,2-diisoheptadecanoylglycerol (15-methyl-hexadecanoyl, iso-C17) + Glycerol 3-phosphate => CMP + proton + Phosphatidylglycerophosphate (15-methyl-hexadecanoyl, iso-C17)  (cytosol)
   Genes: g.3519.peg.2036

123. isoheptadecanoyl-Phosphatidylglycerophosphate phosphohydrolase
   Water + Phosphatidylglycerophosphate (15-methyl-hexadecanoyl, iso-C17) => Phosphatidylglycerol (15-methyl-hexadecanoyl, iso-C17) + hydrogenphosphate  (cytosol)
   Genes: g.3519.peg.2729

124. isoheptadecanoyl-CDPdiacylglycerol-serine O-phosphatidyltransferase
   CDP-1,2-diisoheptadecanoylglycerol (15-methyl-hexadecanoyl, iso-C17) + L-serine => CMP + proton + Phosphatidylserine (15-methyl-hexadecanoyl, iso-C17)  (cytosol)
   Genes: g.3519.peg.1519

125. isoheptadecanoyl-phosphatidylserine decarboxylase
   proton + Phosphatidylserine (15-methyl-hexadecanoyl, iso-C17) => carbon dioxide + Phosphatidylethanolamine (15-methyl-hexadecanoyl, iso-C17)  (cytosol)
   Genes: g.3519.peg.2748

126. isoheptadecanoyl-phosphatidic acid phosphatase
   Water + 1,2-diisoheptadecanoyl-sn-glycerol 3-phosphate (15-methyl-hexadecanoyl, iso-C17) => 1,2-Diisoheptadecanoyl-sn-glycerol + hydrogenphosphate  (cytosol)

127. isoheptadecanoyl-Diacylglycerol kinase
   1,2-Diisoheptadecanoyl-sn-glycerol + ATP => ADP + proton + 1,2-diisoheptadecanoyl-sn-glycerol 3-phosphate (15-methyl-hexadecanoyl, iso-C17)  (cytosol)
   Genes: g.3519.peg.1954

128. Glycerol-3-Phosphate Dehydrogenase (NAD), EC 1.1.1.8, 1.1.1.94
   Glycerol 3-phosphate + Nicotinamide adenine dinucleotide <=> Dihydroxyacetone phosphate + proton + Nicotinamide adenine dinucleotide - reduced  (cytosol)
   Genes: g.3519.peg.247 or g.3519.peg.247

129. Alkaline Phosphatase, EC 3.1.3, 3.1.3.1, 3.1.3.2
   Dihydroxyacetone phosphate + Water => glycerone + hydrogenphosphate  (cytosol)
   Genes: g.3519.peg.2526

130. glycerol-3-phosphate dehydrogenase (NADP), EC 1.1.1.94
   Glycerol 3-phosphate + Nicotinamide adenine dinucleotide phosphate <=> Dihydroxyacetone phosphate + proton + Nicotinamide adenine dinucleotide phosphate - reduced  (cytosol)
   Genes: g.3519.peg.247 or g.3519.peg.247

131. glycerol-3-phosphate dehydrogenase (ubiquinone-8)
   Glycerol 3-phosphate + Ubiquinone-8 => Dihydroxyacetone phosphate + Ubiquinol-8  (cytosol)
   Genes: g.3519.peg.1743

132. glycerol-3-phosphate dehydrogenase (menaquinone-8)
   Glycerol 3-phosphate + Menaquinone 8 => Dihydroxyacetone phosphate + Menaquinol 8  (cytosol)
   Genes: g.3519.peg.1743

133. glycerol-3-phosphate dehydrogenase (demethylmenaquinone-8), EC 1.1.99.5
   2-Demethylmenaquinone 8 + Glycerol 3-phosphate => 2-Demethylmenaquinol 8 + Dihydroxyacetone phosphate  (cytosol)
   Genes: g.3519.peg.1743

134. glycerol 3 phosphate dehydrogenase FAD irreversible
   Flavin adenine dinucleotide oxidized + Glycerol 3-phosphate => Dihydroxyacetone phosphate + Flavin adenine dinucleotide reduced  (cytosol)
   Genes: g.3519.peg.1743

135. Phosphatidylserine syntase (n-C14:0)
   CDP-1,2-ditetradecanoylglycerol + L-serine => CMP + proton + phosphatidylserine (ditetradecanoyl, n-C14:0)  (cytosol)
   Genes: g.3519.peg.1519

136. Phosphatidylserine decarboxylase (n-C14:0)
   proton + phosphatidylserine (ditetradecanoyl, n-C14:0) => carbon dioxide + phosphatidylethanolamine (ditetradecanoyl, n-C14:0)  (cytosol)
   Genes: g.3519.peg.2748

137. diacylglycerol kinase (n-C12:0)
   1,2-Diacyl-sn-glycerol (didodecanoyl, n-C12:0) + ATP => ADP + proton + 1,2-didodecanoyl-sn-glycerol 3-phosphate  (cytosol)
   Genes: g.3519.peg.1954

138. diacylglycerol kinase (n-C14:0)
   1,2-Diacyl-sn-glycerol (ditetradecanoyl, n-C14:0) + ATP => ADP + proton + 1,2-ditetradecanoyl-sn-glycerol 3-phosphate  (cytosol)
   Genes: g.3519.peg.1954

139. diacylglycerol kinase (n-C14:1)
   1,2-Diacyl-sn-glycerol (ditetradec-7-enoyl, n-C14:1) + ATP => ADP + proton + 1,2-ditetradec-7-enoyl-sn-glycerol 3-phosphate  (cytosol)
   Genes: g.3519.peg.1954

140. diacylglycerol kinase (n-C16:0), EC 2.7.1.107
   1,2-Diacyl-sn-glycerol (dihexadecanoyl, n-C16:0) + ATP => ADP + proton + 1,2-dihexadecanoyl-sn-glycerol 3-phosphate  (cytosol)
   Genes: g.3519.peg.1954

141. diacylglycerol kinase (n-C16:1)
   1,2-Diacyl-sn-glycerol (dihexadec-9-enoyl, n-C16:1) + ATP => ADP + proton + 1,2-dihexadec-9-enoyl-sn-glycerol 3-phosphate  (cytosol)
   Genes: g.3519.peg.1954

142. diacylglycerol kinase (n-C18:1)
   1,2-Diacyl-sn-glycerol (dioctadec-11-enoyl, n-C18:1) + ATP => ADP + proton + 1,2-dioctadec-11-enoyl-sn-glycerol 3-phosphate  (cytosol)
   Genes: g.3519.peg.1954

143. Glycerophosphodiester Phosphodiesterase (Glycerophosphocholine), EC 3.1.4.2, 3.1.4.46
   sn-Glycero-3-phosphocholine + Water => Choline + Glycerol 3-phosphate + proton  (cytosol)
   Genes: g.3519.peg.1261 or g.3519.peg.1529 or g.3519.peg.2032

144. anteisopentadecanoyl-Diacylglycerol kinase
   1,2-Dianteisopentadecanoyl-sn-glycerol + ATP => ADP + proton + 1,2-dianteisopentadecanoyl-sn-glycerol 3-phosphate (12-methyl-tetradecanoyl, anteiso-C15)  (cytosol)
   Genes: g.3519.peg.1954

145. isohexadecanoyl-Diacylglycerol kinase
   1,2-Diisohexadecanoyl-sn-glycerol + ATP => ADP + proton + 1,2-diisohexadecanoyl-sn-glycerol 3-phosphate (14-methyl-pentadecanoyl, iso-C16)  (cytosol)
   Genes: g.3519.peg.1954

146. isopentadecanoyl-Diacylglycerol kinase
   1,2-Diisopentadecanoyl-sn-glycerol + ATP => ADP + proton + 1,2-diisopentadecanoyl-sn-glycerol 3-phosphate (13-methyl-tetradecanoyl, iso-C15)  (cytosol)
   Genes: g.3519.peg.1954

147. isotetradecanoyl-Diacylglycerol kinase
   1,2-Diisotetradecanoyl-sn-glycerol + ATP => ADP + proton + 1,2-diisotetradecanoyl-sn-glycerol 3-phosphate (12-methyl-tridecanoyl, iso-C14)  (cytosol)
   Genes: g.3519.peg.1954

148. Lysophospholipase L1 (2-acylglycerophosphoethanolamine, n-C12:0)
   1-Acyl-sn-glycero-3-phosphoethanolamine (n-C12:0) + Water => laurate + sn-Glycero-3-phosphoethanolamine + proton  (cytosol)
   Genes: g.3519.peg.433 or g.3519.peg.237 or g.3519.peg.421 or g.3519.peg.453

149. Glycerophosphodiester phosphodiesterase (Glycerophosphoethanolamine), EC 3.1.4.2, 3.1.4.46
   sn-Glycero-3-phosphoethanolamine + Water => Ethanolamine + Glycerol 3-phosphate + proton  (cytosol)
   Genes: g.3519.peg.2032 or g.3519.peg.1529 or g.3519.peg.1261

150. Lysophospholipase L1 (2-acylglycerophosphoethanolamine, n-C14:0)
   1-Acyl-sn-glycero-3-phosphoethanolamine (n-C14:0) + Water => sn-Glycero-3-phosphoethanolamine + proton + tetradecanoate (n-C14:0)  (cytosol)
   Genes: g.3519.peg.237 or g.3519.peg.433 or g.3519.peg.453 or g.3519.peg.421

151. Lysophospholipase L1 (2-acylglycerophosphoethanolamine, n-C14:1)
   1-Acyl-sn-glycero-3-phosphoethanolamine (n-C14:1) + Water => sn-Glycero-3-phosphoethanolamine + proton + tetradecenoate (n-C14:1)  (cytosol)
   Genes: g.3519.peg.453 or g.3519.peg.421 or g.3519.peg.237 or g.3519.peg.433

152. Lysophospholipase L1 (2-acylglycerophosphoethanolamine, n-C16:0)
   1-Acyl-sn-glycero-3-phosphoethanolamine (n-C16:0) + Water => sn-Glycero-3-phosphoethanolamine + proton + Hexadecanoate (n-C16:0)  (cytosol)
   Genes: g.3519.peg.433 or g.3519.peg.237 or g.3519.peg.453 or g.3519.peg.421

153. Lysophospholipase L1 (2-acylglycerophosphoethanolamine, n-C16:1)
   1-Acyl-sn-glycero-3-phosphoethanolamine (n-C16:1) + Water => sn-Glycero-3-phosphoethanolamine + proton + Hexadecenoate (n-C16:1)  (cytosol)
   Genes: g.3519.peg.421 or g.3519.peg.453 or g.3519.peg.237 or g.3519.peg.433

154. Lysophospholipase L1 (2-acylglycerophosphoethanolamine, n-C18:0)
   1-Acyl-sn-glycero-3-phosphoethanolamine (n-C18:0) + Water => sn-Glycero-3-phosphoethanolamine + proton + octadecanoate (n-C18:0)  (cytosol)
   Genes: g.3519.peg.237 or g.3519.peg.433 or g.3519.peg.421 or g.3519.peg.453

155. Lysophospholipase L1 (2-acylglycerophosphoethanolamine, n-C18:1)
   1-Acyl-sn-glycero-3-phosphoethanolamine (n-C18:1) + Water => sn-Glycero-3-phosphoethanolamine + proton + octadecenoate (n-C18:1)  (cytosol)
   Genes: g.3519.peg.237 or g.3519.peg.433 or g.3519.peg.453 or g.3519.peg.421

156. Lysophospholipase L1 (2-acylglycerophosphoglycerol, n-C12:0)
   1-Acyl-sn-glycero-3-phosphoglycerol (n-C12:0) + Water => laurate + Glycerophosphoglycerol + proton  (cytosol)
   Genes: g.3519.peg.421 or g.3519.peg.453 or g.3519.peg.433 or g.3519.peg.237

157. Glycerophosphodiester phosphodiesterase (Glycerophosphoglycerol), EC 3.1.4.46
   Glycerophosphoglycerol + Water => Glycerol 3-phosphate + Glycerol + proton  (cytosol)
   Genes: g.3519.peg.1261 or g.3519.peg.1529 or g.3519.peg.2032

158. Lysophospholipase L1 (2-acylglycerophosphoglycerol, n-C14:0)
   1-Acyl-sn-glycero-3-phosphoglycerol (n-C14:0) + Water => Glycerophosphoglycerol + proton + tetradecanoate (n-C14:0)  (cytosol)
   Genes: g.3519.peg.421 or g.3519.peg.453 or g.3519.peg.237 or g.3519.peg.433

159. Lysophospholipase L1 (2-acylglycerophosphoglycerol, n-C14:1)
   1-Acyl-sn-glycero-3-phosphoglycerol (n-C14:1) + Water => Glycerophosphoglycerol + proton + tetradecenoate (n-C14:1)  (cytosol)
   Genes: g.3519.peg.237 or g.3519.peg.433 or g.3519.peg.453 or g.3519.peg.421

160. Lysophospholipase L1 (2-acylglycerophosphoglycerol, n-C16:0)
   1-Acyl-sn-glycero-3-phosphoglycerol (n-C16:0) + Water => Glycerophosphoglycerol + proton + Hexadecanoate (n-C16:0)  (cytosol)
   Genes: g.3519.peg.421 or g.3519.peg.453 or g.3519.peg.237 or g.3519.peg.433

161. Lysophospholipase L1 (2-acylglycerophosphoglycerol, n-C16:1)
   1-Acyl-sn-glycero-3-phosphoglycerol (n-C16:1) + Water => Glycerophosphoglycerol + proton + Hexadecenoate (n-C16:1)  (cytosol)
   Genes: g.3519.peg.453 or g.3519.peg.421 or g.3519.peg.433 or g.3519.peg.237

162. Lysophospholipase L1 (2-acylglycerophosphoglycerol, n-C18:0)
   1-Acyl-sn-glycero-3-phosphoglycerol (n-C18:0) + Water => Glycerophosphoglycerol + proton + octadecanoate (n-C18:0)  (cytosol)
   Genes: g.3519.peg.237 or g.3519.peg.433 or g.3519.peg.453 or g.3519.peg.421

163. Lysophospholipase L1 (2-acylglycerophosphoglycerol, n-C18:1)
   1-Acyl-sn-glycero-3-phosphoglycerol (n-C18:1) + Water => Glycerophosphoglycerol + proton + octadecenoate (n-C18:1)  (cytosol)
   Genes: g.3519.peg.421 or g.3519.peg.453 or g.3519.peg.237 or g.3519.peg.433

164. Lysophospholipase L2 (2-acylglycerophosphotidate, n-C12:0), EC 3.1.1.5
   2-dodecanoyl-sn-glycerol 3-phosphate + Water => laurate + Glycerol 3-phosphate + 2 proton  (cytosol)
   Genes: g.3519.peg.453 or g.3519.peg.421 or g.3519.peg.237 or g.3519.peg.433

165. Lysophospholipase L2 (2-acylglycerophosphotidate, n-C14:0), EC 3.1.1.5
   2-tetradecanoyl-sn-glycerol 3-phosphate + Water => Glycerol 3-phosphate + 2 proton + tetradecanoate (n-C14:0)  (cytosol)
   Genes: g.3519.peg.433 or g.3519.peg.237 or g.3519.peg.421 or g.3519.peg.453

166. Lysophospholipase L2 (2-acylglycerophosphotidate, n-C14:1), EC 3.1.1.5
   2-tetradec-7-enoyl-sn-glycerol 3-phosphate + Water => Glycerol 3-phosphate + 2 proton + tetradecenoate (n-C14:1)  (cytosol)
   Genes: g.3519.peg.433 or g.3519.peg.237 or g.3519.peg.453 or g.3519.peg.421

167. Lysophospholipase L2 (2-acylglycerophosphotidate, n-C16:0), EC 3.1.1.5
   2-hexadecanoyl-sn-glycerol 3-phosphate + Water => Glycerol 3-phosphate + 2 proton + Hexadecanoate (n-C16:0)  (cytosol)
   Genes: g.3519.peg.433 or g.3519.peg.237 or g.3519.peg.421 or g.3519.peg.453

168. Lysophospholipase L2 (2-acylglycerophosphotidate, n-C16:1)
   2-hexadec-9-enoyl-sn-glycerol 3-phosphate + Water => Glycerol 3-phosphate + 2 proton + Hexadecenoate (n-C16:1)  (cytosol)
   Genes: g.3519.peg.453 or g.3519.peg.421 or g.3519.peg.237 or g.3519.peg.433

169. Lysophospholipase L2 (2-acylglycerophosphotidate, n-C18:0), EC 3.1.1.5
   2-octadecanoyl-sn-glycerol 3-phosphate + Water => Glycerol 3-phosphate + 2 proton + octadecanoate (n-C18:0)  (cytosol)
   Genes: g.3519.peg.237 or g.3519.peg.433 or g.3519.peg.453 or g.3519.peg.421

170. Lysophospholipase L2 (2-acylglycerophosphotidate, n-C18:1)
   2-octadec-11-enoyl-sn-glycerol 3-phosphate + Water => Glycerol 3-phosphate + 2 proton + octadecenoate (n-C18:1)  (cytosol)
   Genes: g.3519.peg.237 or g.3519.peg.433 or g.3519.peg.421 or g.3519.peg.453

171. Lysophospholipase L2 (2-acylglycerophosphoethanolamine, n-C12:0)
   2-Acyl-sn-glycero-3-phosphoethanolamine (n-C12:0) + Water => laurate + sn-Glycero-3-phosphoethanolamine + proton  (cytosol)
   Genes: g.3519.peg.237 or g.3519.peg.433 or g.3519.peg.421 or g.3519.peg.453

172. Lysophospholipase L2 (2-acylglycerophosphoethanolamine, n-C14:0)
   2-Acyl-sn-glycero-3-phosphoethanolamine (n-C14:0) + Water => sn-Glycero-3-phosphoethanolamine + proton + tetradecanoate (n-C14:0)  (cytosol)
   Genes: g.3519.peg.421 or g.3519.peg.453 or g.3519.peg.237 or g.3519.peg.433

173. Lysophospholipase L2 (2-acylglycerophosphoethanolamine, n-C14:1)
   2-Acyl-sn-glycero-3-phosphoethanolamine (n-C14:1) + Water => sn-Glycero-3-phosphoethanolamine + proton + tetradecenoate (n-C14:1)  (cytosol)
   Genes: g.3519.peg.433 or g.3519.peg.237 or g.3519.peg.421 or g.3519.peg.453

174. Lysophospholipase L2 (2-acylglycerophosphoethanolamine, n-C16:0), EC 3.1.1.5
   2-Acyl-sn-glycero-3-phosphoethanolamine (n-C16:0) + Water => sn-Glycero-3-phosphoethanolamine + proton + Hexadecanoate (n-C16:0)  (cytosol)
   Genes: g.3519.peg.237 or g.3519.peg.433 or g.3519.peg.421 or g.3519.peg.453

175. Lysophospholipase L2 (2-acylglycerophosphoethanolamine, n-C16:1)
   2-Acyl-sn-glycero-3-phosphoethanolamine (n-C16:1) + Water => sn-Glycero-3-phosphoethanolamine + proton + Hexadecenoate (n-C16:1)  (cytosol)
   Genes: g.3519.peg.433 or g.3519.peg.237 or g.3519.peg.453 or g.3519.peg.421

176. Lysophospholipase L2 (2-acylglycerophosphoethanolamine, n-C18:0), EC 3.1.1.5
   2-Acyl-sn-glycero-3-phosphoethanolamine (n-C18:0) + Water => sn-Glycero-3-phosphoethanolamine + proton + octadecanoate (n-C18:0)  (cytosol)
   Genes: g.3519.peg.421 or g.3519.peg.453 or g.3519.peg.433 or g.3519.peg.237

177. Lysophospholipase L2 (2-acylglycerophosphoethanolamine, n-C18:1)
   2-Acyl-sn-glycero-3-phosphoethanolamine (n-C18:1) + Water => sn-Glycero-3-phosphoethanolamine + proton + octadecenoate (n-C18:1)  (cytosol)
   Genes: g.3519.peg.237 or g.3519.peg.433 or g.3519.peg.453 or g.3519.peg.421

178. Lysophospholipase L2 (2-acylglycerophosphoglycerol, n-C12:0)
   2-Acyl-sn-glycero-3-phosphoglycerol (n-C12:0) + Water => laurate + Glycerophosphoglycerol + proton  (cytosol)
   Genes: g.3519.peg.433 or g.3519.peg.237 or g.3519.peg.453 or g.3519.peg.421

179. Lysophospholipase L2 (2-acylglycerophosphoglycerol, n-C14:0)
   2-Acyl-sn-glycero-3-phosphoglycerol (n-C14:0) + Water => Glycerophosphoglycerol + proton + tetradecanoate (n-C14:0)  (cytosol)
   Genes: g.3519.peg.237 or g.3519.peg.433 or g.3519.peg.421 or g.3519.peg.453

180. Lysophospholipase L2 (2-acylglycerophosphoglycerol, n-C14:1)
   2-Acyl-sn-glycero-3-phosphoglycerol (n-C14:1) + Water => Glycerophosphoglycerol + proton + tetradecenoate (n-C14:1)  (cytosol)
   Genes: g.3519.peg.433 or g.3519.peg.237 or g.3519.peg.421 or g.3519.peg.453

181. Lysophospholipase L2 (2-acylglycerophosphoglycerol, n-C16:0)
   2-Acyl-sn-glycero-3-phosphoglycerol (n-C16:0) + Water => Glycerophosphoglycerol + proton + Hexadecanoate (n-C16:0)  (cytosol)
   Genes: g.3519.peg.421 or g.3519.peg.453 or g.3519.peg.237 or g.3519.peg.433

182. Lysophospholipase L2 (2-acylglycerophosphoglycerol, n-C16:1)
   2-Acyl-sn-glycero-3-phosphoglycerol (n-C16:1) + Water => Glycerophosphoglycerol + proton + Hexadecenoate (n-C16:1)  (cytosol)
   Genes: g.3519.peg.433 or g.3519.peg.237 or g.3519.peg.421 or g.3519.peg.453

183. Lysophospholipase L2 (2-acylglycerophosphoglycerol, n-C18:0)
   2-Acyl-sn-glycero-3-phosphoglycerol (n-C18:0) + Water => Glycerophosphoglycerol + proton + octadecanoate (n-C18:0)  (cytosol)
   Genes: g.3519.peg.433 or g.3519.peg.237 or g.3519.peg.421 or g.3519.peg.453

184. Lysophospholipase L2 (2-acylglycerophosphoglycerol, n-C18:1)
   2-Acyl-sn-glycero-3-phosphoglycerol (n-C18:1) + Water => Glycerophosphoglycerol + proton + octadecenoate (n-C18:1)  (cytosol)
   Genes: g.3519.peg.421 or g.3519.peg.453 or g.3519.peg.237 or g.3519.peg.433